AGORA2 Escherichia coli O103H2 str 12009: Glutamate metabolism
Organism: Escherichia coli O103H2 str 12009
13 reactions and 21 genes.

- D-Glutamate <=> 5-Oxo-D-proline + H2O in the cytosol. D-Glutamate hydro-lyase (cyclizing), encoded by ECO103_RS16720.
- D-Glutamate <=> L-glutamate in the cytosol. glutamate racemase (EC 5.1.1.3), encoded by 585395.4.4951.peg. MetaNetX MNXR31606.
- 4-Aminobutanoate + 2-Oxoglutarate <=> L-glutamate + Succinic semialdehyde in the cytosol. 4-aminobutyrate transaminase (EC 2.6.1.19), encoded by ECO103_RS16870 or ECO103_RS07710. MetaNetX MNXR30569.
- 2-Oxoglutarate + L-alanine <=> L-glutamate + Pyruvate in the cytosol. L-Alanine Transaminase (EC 2.6.1.2), encoded by 585395.4.2884.peg. Rhea 19456; KEGG R00258; MetaNetX MNXR95698.
- ATP + L-glutamate + H+ <=> ADP + L-Glutamyl 1-phosphate in the cytosol. ATP:L-glutamate 1-phosphotransferase, encoded by ECO103_RS18440 or WP_000111269.1.
- ATP + L-glutamate + Ammonium => ADP + L-glutamine + H+ + phosphate in the cytosol. Glutamine Synthetase (EC 6.3.1.2), encoded by 585395.4.4503_18.peg. Rhea 16172; KEGG R00253; MetaNetX MNXR100024.
- L-glutamine + H2O => L-glutamate + Ammonium in the cytosol. glutaminase (EC 1.4.1.13, 1.4.7.1, 3.5.1.2, 3.5.1.38, 4.3.3.6, 6.3.4.2, 6.3.5.2, 6.3.5.4, 6.3.5.5), encoded by 585395.4.1732.peg or 585395.4.487.peg. Rhea 15892; KEGG R00256; MetaNetX MNXR100030.
- L-glutamate + H+ => 4-Aminobutanoate + CO2 in the cytosol. Glutamate Decarboxylase (EC 4.1.1.15), encoded by (ECO103_RS08510 or ECO103_RS22415) or (WP_001295380.1 or WP_000978651.1). Rhea 17788; KEGG R00261; MetaNetX MNXR95942.
- L-glutamate + H2O + NADP+ <=> 2-Oxoglutarate + H+ + NADPH + Ammonium in the cytosol. glutamate dehydrogenase (NADP) (EC 1.4.1.4), encoded by 585395.4.2048_8.peg. MetaNetX MNXR82980.
- 2 L-glutamate + NADP+ <=> 2-Oxoglutarate + L-glutamine + H+ + NADPH in the cytosol. L-Glutamate:NADP+ oxidoreductase (transaminating) (EC 1.4.1.13), encoded by ECO103_RS20880 and (ECO103_RS16780 or ECO103_RS20885). MetaNetX MNXR31609.
- 2-Oxoglutarate + L-glutamine + H+ + NADH => 2 L-glutamate + NAD+ in the cytosol. glutamate synthase (NADH2) (EC 1.4.1.13), encoded by 585395.4.4139_1.peg or 585395.4.4140_2.peg. MetaNetX MNXR31608.
- 1-Pyrroline-5-carboxylate + 2 H2O + NAD+ => L-glutamate + H+ + NADH in the cytosol. 1-pyrroline-5-carboxylate dehydrogenase (EC 1.5.1.12), encoded by ECO103_RS05610. MetaNetX MNXR69619.
- L-Glutamate 5-semialdehyde + H2O + NAD+ => L-glutamate + 2 H+ + NADH in the cytosol. 1-pyrroline-5-carboxylate dehydrogenase (EC 1.5.1.12), encoded by ECO103_RS05610. MetaNetX MNXR32297.